iOpol_ita (iAMB-RWTH-Aachen/Opol-GSMM): NAD Biosynthesis
Organism: an organism or community that the file does not name
10 reactions and 7 genes.
The model file names no subsystems; reactions are grouped by the subsystem or pathway that their identifiers have in BiGG, VMH, KEGG or MetaCyc, so a group may be only a fragment of its pathway.

reaction | equation | compartment | EC | gene rule | PMID
NADNm: NAD nucleosidase, mitochondrial | NAD+ + H2O => H+ + Nicotinamide + ADP-ribose | mitochondrion | 3.2.2.5 | - | -
NNAMrm: nicotinamidase, reversible, mitochondrial | H2O + Nicotinamide <=> Ammonium + Nicotinate | mitochondrion | 3.5.1.19 | OGAPODRAFT_98306 | -
NAPRTm: NAPRTase, mitochondrial | H+ + 5-Phospho-alpha-D-ribose 1-diphosphate + Nicotinate => Diphosphate + Nicotinate D-ribonucleotide | mitochondrion | 2.4.2.11 | OGAPODRAFT_95758 | -
NADPPPSm: NADP phosphatase | H2O + NADP => NAD+ + Phosphate | mitochondrion | 3.1.3.- | - | -
PNP: purine-nucleoside phosphorylase | Phosphate + N-Ribosylnicotinamide <=> H+ + Nicotinamide + alpha-D-Ribose 1-phosphate | cytosol | 2.4.2.1 | - | -
NNDPRm: nicotinate-nucleotide diphosphorylase (carboxylating), mitochondrial | 2 H+ + 5-Phospho-alpha-D-ribose 1-diphosphate + Quinolinate => CO2 + Diphosphate + Nicotinate D-ribonucleotide | mitochondrion | 2.4.2.19 | OGAPODRAFT_102519 | -
PUNP1m: purine-nucleoside phosphorylase (Adenosine), mitochondrial | Phosphate + Adenosine <=> Adenine + alpha-D-Ribose 1-phosphate | mitochondrion | 2.4.2.1 | OGAPODRAFT_76560 | -
PUNP3m: purine-nucleoside phosphorylase (Guanosine), mitochondrial | Phosphate + Guanosine <=> Guanine + alpha-D-Ribose 1-phosphate | mitochondrion | 2.4.2.1 | OGAPODRAFT_76560 | -
NADS1n: NAD synthase (nh3), nuclear | ATP + Deamino-NAD+ + Ammonium => H+ + NAD+ + AMP + Diphosphate | nucleus | 6.3.1.5, 6.3.5.1 | OGAPODRAFT_82221 | -
NADKm: NAD kinase, mitochondrial | NAD+ + ATP => H+ + ADP + NADP | mitochondrion | 2.7.1.23 | OGAPODRAFT_86341 or OGAPODRAFT_45822 | -